Exchange and demand reactions in an organism or community that the file does not name
Subsystem of Escherichia_18 (cgj-tang/MAMBO_MCMC_run), a genome-scale metabolic model of an organism or community that the file does not name. It holds 167 reactions.

Boundary reactions, extracellular_0, both ways: H+; L-Aspartate; D-Glucarate; met-L-ala-L; L-Valine; Ala-Leu; Thyminose; Mg; Gly-Cys; L-methionine R-oxide; fe3; Citrate; Na+; L-Glutamate; L-Lysine; Cadaverine; L-Rhamnose; Vitamin B12; Inosine; methanesulfonate; Phosphate; Gly-Tyr; Sulfate; Fumarate; Spermidine; Dulcose; Butyrate; Mn2+; Sulfoacetate; Guanosine; L-Proline; L-Arabinose; D-Serine; Glycerol-3-phosphate; L-Histidine; K+; Cys-Gly; D-glucose-6-phosphate; ala-L-glu-L; L-Methionine; XAN; D-Glucose; gly-asp-L; D-Fructose; L-Fucose 1-phosphate; hexanesulfonate; L-Malate; gamma-butyrobetaine; Carnitine; Deoxyinosine; Salicin; H2S2O3; L-Phenylalanine; Glycine; Deoxyadenosine; D-Galactonate; Ala-His; Acetoacetate; Nicotinamide ribonucleotide; Gly-Leu; D-Ribose; Xanthosine; Putrescine; Ornithine; Aminoethanol; ala-L-asp-L; H2O; GLCN; Maltohexaose; D-Mannitol; Glycerol; (CH3)3N; (CH3)3NO; Xylose; Taurine; Sorbitol; Ala-Gln; L-Isoleucine; L-Alanine; NH3; ocdca; BET; L-Leucine; HYXN; Galactose; L-Serine; Succinate; Glycolate; Fe(III)dicitrate; PAN; Fe2+; Cytidine; Phenylpropanoate; Deoxyguanosine; Isethionate; 2-Oxoglutarate; Cl-; gly-glu-L; Formate; GLUM; Glucuronate; Zn2+; Uridine; PPi; Thymidine; ethanesulfonate; Gly-Gln; gly-asn-L; L-Threonine; Cd2+; Amylotriose; Ca2+; Cytosine; D-mannose-6-phosphate; 2-keto-3-deoxygluconate; L-Methionine S-oxide; L-Cysteate; Hg2+; L-Arginine; Ferrichrome; butanesulfonate; D-Mucic acid; D-Galacturonate; L-Lactate; Palmitate; L-alanylglycine; MOPS; N-Acetyl-D-glucosamine; Deoxyuridine; Cbl; Thiamin; L-Tryptophan; Nitrate; L-Idonate; Gly-Met; Uracil; LACT; Cu2+; Pb; Adenosine; Co2+; TRHL; D-Mannose; Sucrose; D-Alanine; Maltose; Gly-Phe; Urea; Vitamin B12r; ala-L-Thr-L.
Boundary reactions, extracellular_0, both ways: Myristic acid; GABA; D-Methionine; gly-pro-L; Allantoin; Ursin; Nitrite; L-Tyrosine; Deoxycytidine; CO2; O2; Menaquinone 7; Riboflavin; Heme.
Boundary reactions, cytosol_0, both ways: 4-5-dihydroxy-2-3-pentanedione; glycogen(n-1); Biomass.